Tyrosine metabolism in Fusobacterium animalis
Subsystem of 76859.52 (emmamglass/Bacterial_Pathogens_GENRE_Database), a genome-scale metabolic model of Fusobacterium animalis. It holds 3 reactions and 4 genes.
The model file names no subsystems; reactions are grouped by the subsystem or pathway that their identifiers have in BiGG, VMH, KEGG or MetaCyc, so a group may be only a fragment of its pathway.
The model names genes by KEGG entries, such as fhw:RN87_05525. These are probably homologs, not this organism's own genes.

- L-Tyrosine + H2O -> Phenol + NH3 + Pyruvate in the cytosol. L-Tyrosine Phenol-Lyase (Deaminating; Pyruvate-Forming) (EC 4.1.99.2), encoded by fhw:RN87_05525 or fus:HMPREF0409_01828.
- 3,4-Dihydroxymandelaldehyde + NADH + H+ <-> 3,4-Dihydroxyphenylethyleneglycol + NAD in the cytosol. 3,4-Dihydroxyphenylglycolaldehyde Reductase (EC 1.1.1.1), encoded by thl:TEH_10190.
- Gentisate + O2 -> Maleylpyruvate + H+ in the cytosol. Gentisate:oxygen 1,2-oxidoreductase (decyclizing) (EC 1.13.11.4), encoded by psin:CAK95_15960.